Cardiolipin Biosynthesis CL(i-12:0/i-14:0/a-17:0/18:2(9Z,11Z)) (SMP0051763, PW052671)

Organism: Homo sapiens
Category: Disease

Description:
Cardiolipin (CL) is an important component of the inner mitochondrial membrane where it constitutes about 20% of the total lipid composition. It is essential for the optimal function of numerous enzymes that are involved in mitochondrial energy metabolism. (Wikipedia) Cardiolipin biosynthesis occurs mainly in the mitochondria, but there also exists an alternative synthesis route for CDP-diacylglycerol that takes place in the endoplasmic reticulum. This second route may supplement this pathway. All membrane-localized enzymes are coloured dark green in the image. First, dihydroxyacetone phosphate (or glycerone phosphate) from glycolysis is used by the cytosolic enzyme glycerol-3-phosphate dehydrogenase [NAD(+)] to synthesize sn-glycerol 3-phosphate. Second, the mitochondrial outer membrane enzyme glycerol-3-phosphate acyltransferase esterifies an acyl-group to the sn-1 position of sn-glycerol 3-phosphate to form 1-acyl-sn-glycerol 3-phosphate (lysophosphatidic acid or LPA). Third, the enzyme 1-acyl-sn-glycerol-3-phosphate acyltransferase converts LPA into phosphatidic acid (PA or 1,2-diacyl-sn-glycerol 3-phosphate) by esterifying an acyl-group to the sn-2 position of the glycerol backbone. PA is then transferred to the inner mitochondrial membrane to continue cardiolipin synthesis. Fourth, magnesium-dependent phosphatidate cytidylyltransferase catalyzes the conversion of PA into CDP-diacylglycerol. Fifth, CDP-diacylglycerol--glycerol-3-phosphate 3-phosphatidyltransferase synthesizes phosphatidylglycerophosphate (PGP). Sixth, phosphatidylglycerophosphatase and protein-tyrosine phosphatase dephosphorylates PGP to form phosphatidylglycerol (PG). Last, cardiolipin synthase catalyzes the synthesis of cardiolipin by transferring a phosphatidyl group from a second CDP-diacylglycerol to PG. It requires a divalent metal cation cofactor. Newly synthesized cardiolipins undergo remodeling, a process carried out by the enzyme tafazzin. A mutated tafazzin gene disrupts this post-synthetic remodeling and causes Barth syndrome (BTHS), an X-linked human disease (PMID: 16973164). BTHS patients seem to lack acyl specificity and consequently, many potential cardiolipin species can exist (PMID: 16226238).

Reactions and transport:
1. NADH + Dihydroxyacetone phosphate + Hydrogen Ion => NAD + Glycerol 3-phosphate; catalyst: Glycerol-3-phosphate dehydrogenase [NAD(+)], cytoplasmic (GPD1)
2. Isododecanoyl-CoA + Glycerol 3-phosphate => Coenzyme A + LPA(i-12:0/0:0); catalyst: Glycerol-3-phosphate acyltransferase 1, mitochondrial (GPAM)
3. LPA(i-12:0/0:0) + Isotetradecanoyl-CoA => Coenzyme A + PA(i-12:0/i-14:0); catalyst: 1-acyl-sn-glycerol-3-phosphate acyltransferase epsilon (AGPAT5)
4. PA(i-12:0/i-14:0) + Cytidine triphosphate => Pyrophosphate + CDP-DG(i-12:0/i-14:0); catalyst: Phosphatidate cytidylyltransferase 2 (CDS2); EC 2.7.7.41
5. Glycerol 3-phosphate + CDP-DG(i-12:0/i-14:0) => Cytidine monophosphate + PGP(i-12:0/i-14:0); catalyst: CDP-diacylglycerol--glycerol-3-phosphate 3-phosphatidyltransferase, mitochondrial (PGS1); EC 2.7.8.5
6. PGP(i-12:0/i-14:0) + Water => PG(i-12:0/i-14:0) + Phosphate; catalyst: Phosphatidylglycerophosphatase and protein-tyrosine phosphatase 1 (PTPMT1)
7. CDP-DG(a-17:0/18:2(9Z,11Z)) + PG(i-12:0/i-14:0) => Cytidine monophosphate + CL(i-12:0/i-14:0/a-17:0/18:2(9Z,11Z)); catalyst: Cardiolipin synthase (CRLS1)

Linked pathways:
Glycolysis via Dihydroxyacetone phosphate

Proteins:
Phosphatidate cytidylyltransferase 2 (CDS2, O95674); Cardiolipin synthase (CRLS1, Q9UJA2); CDP-diacylglycerol--glycerol-3-phosphate 3-phosphatidyltransferase, mitochondrial (PGS1, Q32NB8); Glycerol-3-phosphate acyltransferase 1, mitochondrial (GPAM, Q9HCL2); Glycerol-3-phosphate dehydrogenase [NAD(+)], cytoplasmic (GPD1, P21695); Phosphatidylglycerophosphatase and protein-tyrosine phosphatase 1 (PTPMT1, Q8WUK0); 1-acyl-sn-glycerol-3-phosphate acyltransferase epsilon (AGPAT5, Q9NUQ2)

Metabolites:
CDP-DG(a-17:0/18:2(9Z,11Z)); CDP-DG(i-12:0/i-14:0); CL(i-12:0/i-14:0/a-17:0/18:2(9Z,11Z)); Coenzyme A; Cytidine monophosphate; Cytidine triphosphate; Dihydroxyacetone phosphate; Glycerol 3-phosphate; Hydrogen Ion; Isododecanoyl-CoA; Isotetradecanoyl-CoA; LPA(i-12:0/0:0); NAD; NADH; PA(i-12:0/i-14:0); PG(i-12:0/i-14:0); PGP(i-12:0/i-14:0); Phosphate; Pyrophosphate; Water

References:
PMID 16678169, PMID 21173190, PMID 22409430, PMID 18238778, PMID 16460752, PMID 24549054, PMID 7772607, PMID 14702039, PMID 17974005